Exchange/demand reaction in Staphylococcus aureus subsp aureus EMRSA16
Subsystem of AGORA2 Staphylococcus aureus subsp aureus EMRSA16, a genome-scale metabolic model of Staphylococcus aureus subsp aureus EMRSA16, version 2.01. It holds 184 reactions and 111 genes.

reaction | equation | compartment | EC | gene rule | PMID
DM_atp_c_: Demand for ATP, Cytosolic | ATP + H2O => ADP + H+ + phosphate | cytosol | - | - | -
dreplication: DNA replication | => DNA replication | cytosol | - | SIAG_RS14450 and SIAG_RS14455 and SIAG_RS07170 and SIAG_RS13185 and SIAG_RS10620 and (SIAG_RS15385 or SIAG_RS06670) and SIAG_RS10700 and unknown gene and SIAG_RS18415 and SIAG_RS12635 and SIAG_RS07205 and SIAG_RS18410 and SIAG_RS13275 and SIAG_RS12295 and SIAG_RS18390 and SIAG_RS11325 and SIAG_RS11330 and SIAG_RS18395 and SIAG_RS12755 and unknown gene and SIAG_RS12290 and SIAG_RS10515 and SIAG_RS11875 | -
pbiosynthesis: Protein biosynthesis | => Protein biosynthesis | cytosol | - | SIAG_RS10170 and SIAG_RS12955 and SIAG_RS10640 and SIAG_RS07530 and SIAG_RS16090 and SIAG_RS06665 and SIAG_RS07555 and SIAG_RS14430 and SIAG_RS10530 and SIAG_RS14435 and SIAG_RS16065 and SIAG_RS16015 and SIAG_RS07560 and SIAG_RS16130 and SIAG_RS16140 and SIAG_RS16105 and SIAG_RS16020 and unknown gene and SIAG_RS07520 and SIAG_RS11790 and SIAG_RS16075 and SIAG_RS07480 and SIAG_RS13160 and (SIAG_RS12580 or SIAG_RS18830 or SIAG_RS11240) and SIAG_RS12700 and SIAG_RS13090 and SIAG_RS13405 and SIAG_RS13165 and (SIAG_RS0103830 or SIAG_RS07370) and SIAG_RS07470 and SIAG_RS16040 and SIAG_RS10730 and SIAG_RS10165 and SIAG_RS07865 and SIAG_RS13355 and SIAG_RS12905 and SIAG_RS07235 and SIAG_RS13575 and SIAG_RS09470 and SIAG_RS16050 and SIAG_RS12750 and SIAG_RS15500 and SIAG_RS16115 and SIAG_RS10655 and SIAG_RS10115 and SIAG_RS16120 and SIAG_RS15965 and SIAG_RS10425 and SIAG_RS10815 and SIAG_RS16060 and SIAG_RS18430 and SIAG_RS13030 and SIAG_RS16100 and SIAG_RS16055 and SIAG_RS13180 and (SIAG_RS11245 or SIAG_RS16070) and SIAG_RS06675 and SIAG_RS07330 and SIAG_RS16085 and SIAG_RS16125 and SIAG_RS18385 and SIAG_RS14425 and SIAG_RS15970 and SIAG_RS10570 and SIAG_RS16080 and SIAG_RS07525 and SIAG_RS16010 and SIAG_RS16095 and SIAG_RS18460 and SIAG_RS12960 and SIAG_RS13040 and unknown genes and SIAG_RS16045 and SIAG_RS16000 and SIAG_RS16135 and SIAG_RS16110 | -
rtranscription: RNA transcription | => RNA transcription | cytosol | - | unknown gene and SIAG_RS10780 and SIAG_RS16005 and SIAG_RS12630 and SIAG_RS18380 and SIAG_RS07540 and SIAG_RS18490 and SIAG_RS07545 and SIAG_RS10615 and unknown gene and SIAG_RS10650 and SIAG_RS11805 and SIAG_RS18485 | -
Boundary reactions, cytosol, leaves the system: 4-Hydroxy-benzyl alcohol; 5-deoxyribose; 5-Methylthio-D-ribose; S-Adenosyl-4-methylthio-2-oxobutanoate; Hydroquinone; Sodium; Biotin; 5-Deoxyadenosine; teichuronic acid (GlcA + GalNac, 45 repeating unit).
Boundary reactions, cytosol, both ways: 4,5-dihydroxy-2,3-pentanedione; Produced biomass; Peptidoglycan polymer (n-1 subunits); Sulfur.
Boundary reactions, extracellular space, both ways: 2-Oxobutanoate; 5-Aminosalicylic Acid (Mesalamine); 7-Aminoclonazepam; Acetate; N-Acetyl-5-Aminosalicylic Acid; Acetaldehyde; N-acetyl-D-glucosamine; N-Acetylisoniazid; N-acetylneuraminate; (R)-Acetoin; Adenine; Adenosine; Adenosylcobalamin; 2-Oxoglutarate; D-alanine; L-alanine; L-alanyl-L-aspartate; L-alanyl-L-glutamine; L-alanyl-L-glutamate; L-alanylglycine; L-alanyl-L-histidine; L-alanyl-L-leucine; L-alanyl-L-threonine; 7-Amino Nitrozepam; L-arabinose; Arbutin; L-arginine; Arsenobetaine; arsenite; arsenate; L-aspartate; Biotin; benzoate; Benzamide; calcium(2+); Cob(I)alamin; Cadmium; L-cysteinylglycine; Chloramphenicol; Choline; Choline sulfate; Citrate; Chloride; Carbon dioxide; Co2+; L-Carnitine; crotonobetaine; Cu2+; L-cysteine; Cytidine; Clonazepam; 2-deoxyadenosine; Deoxycytidine; Gemcitabine; 2,2-Difluorodeoxyuridine; Deoxyguanosine; Diacetyl; Deoxyinosine; 2-deoxy-D-ribose; Deoxyuridine; Ethanol; formaldehyde; Fe2+; Fe3+; Ferrichrome; Formate; D-Fructose; L-Fucose 1-phosphate; D-Glucose 6-phosphate; D-Galactose; galactitol; D-Glucosamine; gamma-butyrobetaine; D-glucose; D-gluconate; L-glutamine; L-glutamate; Glycine; Glycyl-L-asparagine; Glycyl-L-aspartate; glycine betaine; Glycerol; Glycerol 3-phosphate; Gly-Cys; Glycyl-L-glutamine; Glycyl-L-glutamate; Glycylleucine; Glycyl-L-methionine; Glycylphenylalanine; Glycylproline; Glycyl-L-tyrosine; proton; Water; Hydrogen sulfide; Hg2+; L-histidine; L-isoleucine; Inosine; Isoniazid; potassium; D-lactate; L-lactate; Lactose; L-leucine; L-lysine; L-malate; Maltose; Maltohexaose; maltotriose; D-Mannose; D-Mannose 6-phosphate; methanol; D-Methionine; L-methionine; L-methionyl-L-alanine; L-methionine-R-sulfoxide; L-Methionine Sulfoxide; magnesium; Mn2+; D-Mannitol; Menaquinone 7; Menaquinone 8; Nitrous oxide; Sodium; Nicotinate; Nicotinamide; Nitrosochloramphenicol; Ammonium; nickel; Nitric oxide; Nitrite; Nitrate; Nitrazepam, Benzalin, Neozepam; O2; Ornithine; Lead; Protoheme; hydrogenphosphate; Pimelate; (R)-Pantothenate; Diphosphate; L-proline; Putrescine; R406; R788 (Fostamatinib); D-ribose; Riboflavin; Salicin; D-glucitol; D-serine.
Boundary reactions, extracellular space, both ways: L-serine; Siroheme; sulfate; Spermidine; Succinate; Sucrose; Thiamin; Thymidine; trimethylamine; Trimethylamine N-oxide; Trehalose; uracil; Urea; Uridine; L-valine; Xanthine; Zinc.